# Cardiolipin Biosynthesis CL(14:1(11Z)/14:1(9Z)/14:1(11Z)/24:1(11Z)) (SMP0008656, PW009514)

Organism: Saccharomyces cerevisiae
Category: Metabolite Pathway / Metabolic

## Description
The biosynthesis of cardiolipin (CL) begins in the endoplasmic reticulum. Glycerone phosphate interacts with an NADPH resulting in the release of NADP and glycerol 3-phosphate. Glycerol 3-phosphate reacts with glycerol-3-phosphate O-acyltransferase resulting in the release of 1-acyl-sn-glycerol 3-phosphate (lysophosphatidic acid or LysoPA). The resulting compound reacts with an acyl-CoA via lysophosphatidate acyltransferase, resulting in the release of a phosphatidic acid (PA or 1,2-diacyl-sn-glycerol 3-phosphate). Phosphatidic acid is transported to the mitochondrial outer membrane. Once in, it gets transported into the mitochondrial inner membrane. The phosphatidic acid reacts with cytidine triphosphate through a phosphatidate cytidyltransferase resulting in the release of a CDP-diacylglycerol (CDP-DG). The resulting compound reacts with a glycerol 3-phosphate through a CDP-diacylglycerol-glycerol-3-phosphate 3-phosphatidyltransferase resulting in the release of cytidine monophosphate and phosphatidylglycerophosphate (PGP). PGP reacts with phosphatidylglycerophosphatase GEP4 resulting in the release of phosphatidylglycerol (PG). PG reacts with a CDP-DG through a cardiolipin synthase resulting in the release of CL and cytidine monophosphate. Cardiolipin remodelling begins with the removal of an acyl chain to form 1-monolysocardiolipin (1-MLCL) via the lipase Cld1p. This is followed by the enzyme Taz1p transferring an acyl chain from a phospholipid (e.g. phosphatidylcholine) to reform cardiolipin.

## Reactions and transport
1. Hydrogen Ion + Glycerone phosphate + NADPH => NADP + Glycerol 3-phosphate
2. (2E)-Hexadecenoyl-CoA + Glycerol 3-phosphate => Coenzyme A + 1-palmitoylglycerol 3-phosphate; enzyme: Glycerol-3-phosphate O-acyltransferase (GPT2, SCT1)
3. Palmityl-CoA + 1-palmitoylglycerol 3-phosphate => Coenzyme A + PA(14:1(11Z)/14:1(9Z)); enzyme: oleoyl-CoA: lysophosphatidate acyltransferase (LOA1, ALE1, TGL4, SLC1, TGL5)
4. Transport: PA(14:1(11Z)/14:1(9Z)) [Mitochondrial Outer Membrane] => PA(14:1(11Z)/14:1(9Z)) [Inner Membrane]; transporter: Ups1/Mdm35p heterodimer (UPS1, MDM35)
5. Transport: PA(14:1(11Z)/14:1(9Z)) [Endoplasmic Reticulum] => PA(14:1(11Z)/14:1(9Z)) [Mitochondrial Outer Membrane]; transporter: ERMES COMPLEX (MMM1, MDM12, MDM10, MDM34)
6. PA(14:1(11Z)/14:1(9Z)) + Cytidine triphosphate + Hydrogen Ion => CDP-DG(14:1(11Z)/14:1(9Z)) + Pyrophosphate; enzyme: Phosphatidate cytidylyltransferase (CDS1, TAM41); EC 2.7.7.41
7. CDP-DG(14:1(11Z)/14:1(9Z)) + Glycerol 3-phosphate => Cytidine monophosphate + PGP(16:0/16:0) + Hydrogen Ion; enzyme: CDP-diacylglycerol--glycerol-3-phosphate 3-phosphatidyltransferase (PGS1); EC 2.7.8.5
8. Water + PGP(16:0/16:0) => PG(16:0/16:0) + Phosphate; enzyme: Phosphatidylglycerophosphatase GEP4, mitochondrial (GEP4); EC 3.1.3.27
9. PG(16:0/16:0) + CDP-DG(14:1(11Z)/24:1(11Z)) => Cytidine monophosphate + Hydrogen Ion + CL(14:1(11Z)/14:1(9Z)/14:1(11Z)/24:1(11Z)); enzyme: Cardiolipin synthase (CMP-forming) (CRD1); EC 2.7.8.41
10. CL(14:1(11Z)/14:1(9Z)/14:1(11Z)/24:1(11Z)) => CL(14:1(11Z)/14:1(9Z)/14:1(11Z)/24:1(11Z)) (the change is not specified)
11. CL(14:1(11Z)/14:1(9Z)/14:1(11Z)/24:1(11Z)) => 1-MLCL(0:0/16:0/16:0/16:0); enzyme: lipase Cldp1 (CENPK1137D_3078)
12. 1-MLCL(0:0/16:0/16:0/16:0) => 2-MLCL(16:0/16:0/16:0/0:0)
13. 2-MLCL(16:0/16:0/16:0/0:0) => 2-MLCL(16:0/16:0/16:0/0:0) (the change is not specified)
14. 2-MLCL(16:0/16:0/16:0/0:0) => CL(14:1(11Z)/14:1(9Z)/14:1(11Z)/24:1(11Z)); enzyme: transacylase Taz1p (CENPK1137D_1833)

## Proteins
Glycerol-3-phosphate O-acyltransferase 2 (GPT2, P36148); Glycerol-3-phosphate O-acyltransferase 1 (SCT1, P32784); acyl-CoA:lyso-phospholipid acyltransferase (ALE1, Q08548); Probable 1-acyl-sn-glycerol-3-phosphate acyltransferase (SLC1, P33333); Lipase 4 (TGL4, P36165); Lysophosphatidic acid:oleoyl-CoA acyltransferase 1 (LOA1, Q06508); Lipase 5 (TGL5, Q12043); CDP-diacylglycerol--glycerol-3-phosphate 3-phosphatidyltransferase (PGS1, P25578); Phosphatidate cytidylyltransferase, mitochondrial (TAM41, P53230); Phosphatidylglycerophosphatase GEP4, mitochondrial (GEP4, P38812); Protein UPS1, mitochondrial (UPS1, Q05776); Mitochondrial distribution and morphology protein 34 (MDM34, P53083); Phosphatidate cytidylyltransferase (CDS1, P38221); Mitochondrial distribution and morphology protein 35 (MDM35, O60200); Maintenance of mitochondrial morphology protein 1 (MMM1, P41800); Mitochondrial distribution and morphology protein 10 (MDM10, P18409); Mitochondrial distribution and morphology protein 12 (MDM12, Q92328); Cardiolipin synthase (CMP-forming) (CRD1, Q07560); lipase Cldp1 (CENPK1137D_3078, N1P9W4); transacylase Taz1p (CENPK1137D_1833, N1NWI7)

## Metabolites
(2E)-Hexadecenoyl-CoA; 1-MLCL(0:0/16:0/16:0/16:0); 1-palmitoylglycerol 3-phosphate; 2-MLCL(16:0/16:0/16:0/0:0); CDP-DG(14:1(11Z)/14:1(9Z)); CDP-DG(14:1(11Z)/24:1(11Z)); CL(14:1(11Z)/14:1(9Z)/14:1(11Z)/24:1(11Z)); Coenzyme A; Cytidine monophosphate; Cytidine triphosphate; Glycerol 3-phosphate; Glycerone phosphate; Hydrogen Ion; NADP; NADPH; PA(14:1(11Z)/14:1(9Z)); PG(16:0/16:0); PGP(16:0/16:0); Palmityl-CoA; Phosphate; Pyrophosphate; Water

## References
PMID 8196651, PMID 7961476, PMID 15210723, PMID 7476212, PMID 8789261, PMID 9169874, PMID 11544256, PMID 8196765, PMID 24374639, PMID 7608137, PMID 1332308, PMID 8972579, PMID 8203164